Cardiolipin Biosynthesis CL(18:2(9Z,11Z)/16:1(9Z)/18:2(9Z,11Z)/16:1(9Z)) (SMP0216465)

Organism: Homo sapiens
Category: Metabolite Pathway / Metabolic

Reactions among these elements
1. Dihydroxyacetone phosphate + NADH => Glycerol 3-phosphate + NAD; catalyst: Glycerol-3-phosphate dehydrogenase [NAD(+)], cytoplasmic (GPD1)

Proteins
Glycerol-3-phosphate dehydrogenase [NAD(+)], cytoplasmic (GPD1, P21695); 1-Acyl-sn-glycerol-3-phosphate acyltransferase epsilon (AGPAT5, Q9NUQ2); Phosphatidate cytidylyltransferase 2 (CDS2, O95674); CDP-diacylglycerol--glycerol-3-phosphate 3-phosphatidyltransferase, mitochondrial (PGS1, Q32NB8); Phosphatidylglycerophosphatase and protein-tyrosine phosphatase 1 (PTPMT1, Q8WUK0); Cardiolipin synthase (CRLS1, Q9UJA2); Glycerol-3-phosphate acyltransferase

Genes in the diagram
GPAM

Metabolites
(9Z,11Z)-Octadecadienoyl-CoA; Coenzyme A; Cytidine monophosphate; Cytidine triphosphate; Dihydroxyacetone phosphate; Glycerol 3-phosphate; Hydrogen Ion; NAD; NADH; Palmitoleyl-CoA; PG(16:0/16:0); Phosphate; Pyrophosphate; Water

Summary
Cardiolipin (CL) is an important component of the inner mitochondrial membrane where it constitutes about 20% of the total lipid composition. It is essential for the optimal function of numerous enzymes that are involved in mitochondrial energy metabolism (Wikipedia). Cardiolipin biosynthesis occurs mainly in the mitochondria, but there also exists an alternative synthesis route for CDP-diacylglycerol that takes place in the endoplasmic reticulum. This second route may supplement this pathway. All membrane-localized enzymes are coloured dark green in the image. First, dihydroxyacetone phosphate (or glycerone phosphate) from glycolysis is used by the cytosolic enzyme glycerol-3-phosphate dehydrogenase [NAD(+)] to synthesize sn-glycerol 3-phosphate. Second, the mitochondrial outer membrane enzyme glycerol-3-phosphate acyltransferase esterifies an acyl-group to the sn-1 position of sn-glycerol 3-phosphate to form 1-acyl-sn-glycerol 3-phosphate (lysophosphatidic acid or LPA). Third, the enzyme 1-acyl-sn-glycerol-3-phosphate acyltransferase converts LPA into phosphatidic acid (PA or 1,2-diacyl-sn-glycerol 3-phosphate) by esterifying an acyl-group to the sn-2 position of the glycerol backbone. PA is then transferred to the inner mitochondrial membrane to continue cardiolipin synthesis. Fourth, magnesium-dependent phosphatidate cytidylyltransferase catalyzes the conversion of PA into CDP-diacylglycerol. Fifth, CDP-diacylglycerol--glycerol-3-phosphate 3-phosphatidyltransferase synthesizes phosphatidylglycerophosphate (PGP). Sixth, phosphatidylglycerophosphatase and protein-tyrosine phosphatase dephosphorylates PGP to form phosphatidylglycerol (PG). Last, cardiolipin synthase catalyzes the synthesis of cardiolipin by transferring a phosphatidyl group from a second CDP-diacylglycerol to PG. It requires a divalent metal cation cofactor.

References
PMID 16678169, PMID 21173190, PMID 22409430, PMID 16460752, PMID 24549054, PMID 7772607, PMID 14702039, PMID 17974005